# Porphyrin metabolism - Mycobacterium canettii CIPT 140070010
KEGG pathway mcx00860
Organism: Mycobacterium canettii CIPT 140070010 (Prokaryotes > Bacteria > Actinomycetota > Mycobacterium)
Derived from the reference map by orthology, which does not show that the pathway is active here.
Class: Metabolism > Metabolism of cofactors and vitamins

Porphyrins are a group of chemical compounds with the backbone ring structure consisting of four linked pyrrole units. Metal complexes of porphyrins, as well as those of corrinoids with the one-carbon shorter ring structure, play important biological roles. They include iron-containing heme, magnesium-containing chlorophyll, nickel-containing coenzyme F430 and cobalt-containing cobamide (such as vitamin B12 coenzyme) as shown in this map.

## Cobalamin biosynthesis, cobyrinate a,c-diamide => cobalamin (module M00122, complete in this genome)
1) Cob(II)yrinate a,c diamide => Adenosyl cobyrinate a,c diamide. 2 ATP + 2 Cob(II)yrinate a,c diamide + [Reduced NADPH---hemoprotein reductase] <=> 2 Triphosphate + 2 Adenosyl cobyrinate a,c diamide + [Oxidized NADPH---hemoprotein reductase] (R12184, EC 2.5.1.17). Catalysed by cob(I)alamin adenosyltransferase: BN42_21210; cob(I)alamin adenosyltransferase: cobO (BN42_40836).
2) Adenosyl cobyrinate a,c diamide => Adenosyl cobyrinate hexaamide. Adenosyl cobyrinate a,c diamide + 4 L-Glutamine + 4 ATP + 4 H2O <=> Adenosyl cobyrinate hexaamide + 4 L-Glutamate + 4 Orthophosphate + 4 ADP (R05225, EC 6.3.5.10). Catalysed by adenosylcobyric acid synthase: cobQ (BN42_10301).
3) Adenosyl cobyrinate hexaamide => Adenosyl cobinamide. ATP + Adenosyl cobyrinate hexaamide + (R)-1-Aminopropan-2-ol <=> ADP + Orthophosphate + Adenosyl cobinamide (R07302, EC 6.3.1.10). Catalysed by adenosylcobinamide-phosphate synthase: cobD (BN42_40159).
4) Adenosyl cobinamide => Adenosyl cobinamide phosphate. Adenosyl cobinamide + ATP <=> Adenosyl cobinamide phosphate + ADP (R05221, EC 2.7.1.156). Catalysed by adenosylcobinamide kinase / adenosylcobinamide-phosphate guanylyltransferase: cobU (BN42_10300). Alternatively: Adenosyl cobinamide + GTP <=> Adenosyl cobinamide phosphate + GDP (R06558, EC 2.7.1.156). Catalysed by adenosylcobinamide kinase / adenosylcobinamide-phosphate guanylyltransferase: cobU.
* Alternative to steps 3-4: Adenosyl cobyrinate hexaamide => Adenosyl cobinamide phosphate. Adenosyl cobyrinate hexaamide + D-1-Aminopropan-2-ol O-phosphate + ATP <=> Adenosyl cobinamide phosphate + ADP + Orthophosphate (R06529, EC 6.3.1.10). Catalysed by adenosylcobinamide-phosphate synthase: cobD.
5) Adenosyl cobinamide phosphate => Adenosine-GDP-cobinamide. Adenosyl cobinamide phosphate + GTP <=> Adenosine-GDP-cobinamide + Diphosphate (R05222, EC 2.7.7.62). Catalysed by adenosylcobinamide kinase / adenosylcobinamide-phosphate guanylyltransferase: cobU.
6) New starting compound: Dimethylbenzimidazole => N1-(5-Phospho-alpha-D-ribosyl)-5,6-dimethylbenzimidazole. Nicotinate D-ribonucleotide + Dimethylbenzimidazole <=> Nicotinate + N1-(5-Phospho-alpha-D-ribosyl)-5,6-dimethylbenzimidazole + H+ (R04148, EC 2.4.2.21). Catalysed by nicotinate-nucleotide--dimethylbenzimidazole phosphoribosyltransferase: cobT (BN42_40123).
7) N1-(5-Phospho-alpha-D-ribosyl)-5,6-dimethylbenzimidazole => alpha-Ribazole. N1-(5-Phospho-alpha-D-ribosyl)-5,6-dimethylbenzimidazole + H2O <=> alpha-Ribazole + Orthophosphate (R04594, EC 3.1.3.73). Catalysed by ribonuclease H / adenosylcobalamin/alpha-ribazole phosphatase: BN42_40150.
8) Adenosine-GDP-cobinamide + alpha-Ribazole => Cobamide coenzyme. Cobamide coenzyme + GMP <=> Adenosine-GDP-cobinamide + alpha-Ribazole (R05223, EC 2.7.8.26). Catalysed by adenosylcobinamide-GDP ribazoletransferase: cobS (BN42_40124).

## Heme biosynthesis, bacteria, glutamyl-tRNA => coproporphyrin III => heme (module M00926, complete in this genome)
1) L-Glutamyl-tRNA(Glu) => (S)-4-Amino-5-oxopentanoate. L-Glutamyl-tRNA(Glu) + NADPH + H+ <=> (S)-4-Amino-5-oxopentanoate + tRNA(Glu) + NADP+ (R04109, EC 1.2.1.70). Catalysed by glutamyl-tRNA reductase: hemA (BN42_20240).
2) (S)-4-Amino-5-oxopentanoate => 5-Aminolevulinate. 5-Aminolevulinate <=> (S)-4-Amino-5-oxopentanoate (R02272, EC 5.4.3.8). Catalysed by glutamate-1-semialdehyde 2,1-aminomutase: hemL (BN42_20261).
3) 5-Aminolevulinate => Porphobilinogen. 2 5-Aminolevulinate <=> Porphobilinogen + 2 H2O (R00036, EC 4.2.1.24). Catalysed by porphobilinogen synthase: hemB (BN42_20243).
4) Porphobilinogen => Hydroxymethylbilane. 4 Porphobilinogen + H2O <=> Hydroxymethylbilane + 4 Ammonia (R00084, EC 2.5.1.61). Catalysed by hydroxymethylbilane synthase: hemC (BN42_20241).
5) Hydroxymethylbilane => Uroporphyrinogen III. Hydroxymethylbilane <=> Uroporphyrinogen III + H2O (R03165, EC 4.2.1.75). Catalysed by uroporphyrinogen-III synthase: BN42_10306; uroporphyrinogen III methyltransferase / synthase: hemD (BN42_20242).
6) Uroporphyrinogen III => Coproporphyrinogen III. Uroporphyrinogen III <=> Coproporphyrinogen III + 4 CO2 (R03197, EC 4.1.1.37). Catalysed by uroporphyrinogen decarboxylase: hemE (BN42_40652).
7) Coproporphyrinogen III => Coproporphyrin III. Coproporphyrinogen III + 3 Oxygen <=> Coproporphyrin III + 3 Hydrogen peroxide (R04178, EC 1.3.3.15). Catalysed by protoporphyrinogen/coproporphyrinogen III oxidase: hemY (BN42_40651).
8) Coproporphyrin III => Fe-coproporphyrin III. Fe-coproporphyrin III + 2 H+ <=> Coproporphyrin III + Fe2+ (R11329, EC 4.99.1.9). Catalysed by protoporphyrin/coproporphyrin ferrochelatase: hemZ (BN42_21410).
9) Fe-coproporphyrin III => Heme. Fe-coproporphyrin III + 2 Hydrogen peroxide <=> Heme + 2 CO2 + 4 H2O (R11522, EC 1.3.98.5). Catalysed by hydrogen peroxide-dependent heme synthase: BN42_40650.

## Siroheme biosynthesis, glutamyl-tRNA => siroheme (module M00846, complete in this genome)
1) L-Glutamyl-tRNA(Glu) => (S)-4-Amino-5-oxopentanoate. Reaction R04109 (hemA), as in step 1 of module M00926.
2) (S)-4-Amino-5-oxopentanoate => 5-Aminolevulinate. Reaction R02272 (hemL), as in step 2 of module M00926.
3) 5-Aminolevulinate => Porphobilinogen. Reaction R00036 (hemB), as in step 3 of module M00926.
4) Porphobilinogen => Hydroxymethylbilane. Reaction R00084 (hemC), as in step 4 of module M00926.
5) Hydroxymethylbilane => Uroporphyrinogen III. Reaction R03165 (BN42_10306, hemD), as in step 5 of module M00926.
6) Uroporphyrinogen III => Precorrin 2. 2 S-Adenosyl-L-methionine + Uroporphyrinogen III <=> 2 S-Adenosyl-L-homocysteine + Precorrin 2 (R03194, EC 2.1.1.107). Catalysed by uroporphyrin-III C-methyltransferase / precorrin-2 dehydrogenase / sirohydrochlorin ferrochelatase: cysG (BN42_40834); uroporphyrinogen III methyltransferase / synthase: hemD.
7) Precorrin 2 => Sirohydrochlorin. Precorrin 2 + NAD+ <=> Sirohydrochlorin + NADH + H+ (R03947, EC 1.3.1.76). Catalysed by uroporphyrin-III C-methyltransferase / precorrin-2 dehydrogenase / sirohydrochlorin ferrochelatase: cysG.
8) Sirohydrochlorin => Siroheme. Siroheme + 2 H+ <=> Fe2+ + Sirohydrochlorin (R02864, EC 4.99.1.4). Catalysed by uroporphyrin-III C-methyltransferase / precorrin-2 dehydrogenase / sirohydrochlorin ferrochelatase: cysG.

## Cobalamin biosynthesis, aerobic, uroporphyrinogen III => precorrin 2 => cobyrinate a,c-diamide (module M00925, partly present)
1) Uroporphyrinogen III => Precorrin 2. Reaction R03194 (cysG, hemD), as in step 6 of module M00846.
2) Precorrin 2 => Precorrin 3A. S-Adenosyl-L-methionine + Precorrin 2 <=> S-Adenosyl-L-homocysteine + Precorrin 3A + H+ (R03948, EC 2.1.1.130). Catalysed by precorrin-2 C20-methyltransferase / precorrin-3B C17-methyltransferase: cobIJ (BN42_30377).
3) Precorrin 3A => Precorrin 3B. Precorrin 3A + Oxygen + NADH + H+ <=> Precorrin 3B + NAD+ + H2O (R05217, EC 1.14.13.83). Catalysed by precorrin-3B synthase: cobG (BN42_30375).
4) Precorrin 3B => Precorrin 4. S-Adenosyl-L-methionine + Precorrin 3B <=> S-Adenosyl-L-homocysteine + Precorrin 4 (R05180, EC 2.1.1.131). Catalysed by precorrin-2 C20-methyltransferase / precorrin-3B C17-methyltransferase: cobIJ.
5) Precorrin 4 => Precorrin 5. S-Adenosyl-L-methionine + Precorrin 4 <=> S-Adenosyl-L-homocysteine + Precorrin 5 (R05181, EC 2.1.1.133). Catalysed by precorrin-4/cobalt-precorrin-4 C11-methyltransferase: cobM (BN42_30382).
6) Precorrin 5 => Precorrin 6X. Precorrin 6X + Acetate + S-Adenosyl-L-homocysteine <=> Precorrin 5 + S-Adenosyl-L-methionine + H2O (R05219, EC 2.1.1.152). Catalysed by precorrin-6A synthase: cobF (BN42_20755).
7) Precorrin 6X => Precorrin 6Y. Precorrin 6Y + NADP+ <=> Precorrin 6X + NADPH + H+ (R05150, EC 1.3.1.54). Catalysed by precorrin-6A/cobalt-precorrin-6A reductase: cobK (BN42_30381).
8) Precorrin 6Y => Precorrin 8X. 2 S-Adenosyl-L-methionine + Precorrin 6Y <=> 2 S-Adenosyl-L-homocysteine + Precorrin 8X + CO2 (R05149, EC 2.1.1.132). Catalysed by precorrin-6B C5,15-methyltransferase / cobalt-precorrin-6B C5,C15-methyltransferase: cobL (BN42_30383).
9) Precorrin 8X <=> Hydrogenobyrinate (R05177, EC 5.4.99.61). Catalysed by precorrin-8X/cobalt-precorrin-8 methylmutase: cobH (BN42_30376).
10) Hydrogenobyrinate => Hydrogenobyrinate a,c diamide. Hydrogenobyrinate + 2 L-Glutamine + 2 ATP + 2 H2O <=> Hydrogenobyrinate a,c diamide + 2 Orthophosphate + 2 L-Glutamate + 2 ADP (R05224, EC 6.3.5.9). Catalysed by cobyrinic acid a,c-diamide synthase: cobB (BN42_40835).
11) Hydrogenobyrinate a,c diamide => Cob(II)yrinate a,c diamide. Hydrogenobyrinate a,c diamide + Cobalt ion + ATP + H2O <=> Cob(II)yrinate a,c diamide + Orthophosphate + ADP + H+ (R05227, EC 6.6.1.2). Catalysed by cobaltochelatase CobN: cobN (BN42_30372).

## Heme biosynthesis, plants and bacteria, glutamate => heme (module M00121, partly present)
1) L-Glutamate => L-Glutamyl-tRNA(Glu). tRNA(Glu) + L-Glutamate + ATP <=> L-Glutamyl-tRNA(Glu) + Diphosphate + AMP (R05578, EC 6.1.1.17). Catalysed by glutamyl-tRNA synthetase: gltS (BN42_40997).
2) L-Glutamyl-tRNA(Glu) => (S)-4-Amino-5-oxopentanoate. Reaction R04109 (hemA), as in step 1 of module M00926.
3) (S)-4-Amino-5-oxopentanoate => 5-Aminolevulinate. Reaction R02272 (hemL), as in step 2 of module M00926.
4) 5-Aminolevulinate => Porphobilinogen. Reaction R00036 (hemB), as in step 3 of module M00926.
5) Porphobilinogen => Hydroxymethylbilane. Reaction R00084 (hemC), as in step 4 of module M00926.
6) Hydroxymethylbilane => Uroporphyrinogen III. Reaction R03165 (BN42_10306, hemD), as in step 5 of module M00926.
7) Uroporphyrinogen III => Coproporphyrinogen III. Reaction R03197 (hemE), as in step 6 of module M00926.
8) Coproporphyrinogen III => Protoporphyrinogen IX. Reaction R03220 or R06895. No gene is listed for this step.
9) Protoporphyrinogen IX => Protoporphyrin. Protoporphyrinogen IX + 3 Oxygen <=> Protoporphyrin + 3 Hydrogen peroxide (R03222, EC 1.3.3.4). Catalysed by protoporphyrinogen/coproporphyrinogen III oxidase: hemY.
10) Protoporphyrin => Heme. Protoporphyrin + Fe2+ <=> Heme + 2 H+ (R00310, EC 4.98.1.1). Catalysed by protoporphyrin/coproporphyrin ferrochelatase: hemZ.

## Further reactions
* Cobalt-sirohydrochlorin => Cobalt-factor III. Cobalt-sirohydrochlorin + S-Adenosyl-L-methionine <=> Cobalt-factor III + S-Adenosyl-L-homocysteine (R05808, EC 2.1.1.151). Catalysed by precorrin-2 C20-methyltransferase / precorrin-3B C17-methyltransferase: cobIJ.
* Cobalt-precorrin 4 => Cobalt-precorrin 5A. Cobalt-precorrin 4 + S-Adenosyl-L-methionine <=> Cobalt-precorrin 5A + S-Adenosyl-L-homocysteine (R05810, EC 2.1.1.271). Catalysed by precorrin-4/cobalt-precorrin-4 C11-methyltransferase: cobM.
* Cobalt-precorrin 6 => Cobalt-dihydro-precorrin 6. Cobalt-precorrin 6 + NADH + H+ <=> Cobalt-dihydro-precorrin 6 + NAD+ (R05812, EC 1.3.1.106). Catalysed by precorrin-6A/cobalt-precorrin-6A reductase: cobK.
* Cobalt-dihydro-precorrin 6 => Cobalt-precorrin 7. Cobalt-dihydro-precorrin 6 + S-Adenosyl-L-methionine <=> Cobalt-precorrin 7 + S-Adenosyl-L-homocysteine + CO2 (R07774, EC 2.1.1.196). Catalysed by precorrin-6B C5,15-methyltransferase / cobalt-precorrin-6B C5,C15-methyltransferase: cobL.
* Cobalt-precorrin 7 => Cobalt-precorrin 8. Cobalt-precorrin 7 + S-Adenosyl-L-methionine <=> Cobalt-precorrin 8 + S-Adenosyl-L-homocysteine (R07775, EC 2.1.1.289). Catalysed by precorrin-6B C5,15-methyltransferase / cobalt-precorrin-6B C5,C15-methyltransferase: cobL.
* Cobalt-precorrin 8 <=> Cobyrinate (R05814, EC 5.4.99.60). Catalysed by precorrin-8X/cobalt-precorrin-8 methylmutase: cobH.
* Cobyrinate => Cob(II)yrinate a,c diamide. Cobyrinate + 2 L-Glutamine + 2 ATP + 2 H2O <=> Cob(II)yrinate a,c diamide + 2 L-Glutamate + 2 ADP + 2 Orthophosphate (R05815, EC 6.3.5.11). Catalysed by cobyrinic acid a,c-diamide synthase: cobB.
* Cob(I)yrinate a,c diamide => Adenosyl cobyrinate a,c diamide. Cob(I)yrinate a,c diamide + ATP <=> Adenosyl cobyrinate a,c diamide + Triphosphate (R05220, EC 2.5.1.17). Catalysed by cob(I)alamin adenosyltransferase: BN42_21210; cob(I)alamin adenosyltransferase: cobO.
* Uroporphyrinogen I => Coproporphyrinogen I. Uroporphyrinogen I <=> Coproporphyrinogen I + 4 CO2 (R04972, EC 4.1.1.37). Catalysed by uroporphyrinogen decarboxylase: hemE.
* Protoporphyrin => Magnesium protoporphyrin. ATP + Protoporphyrin + Magnesium cation + H2O <=> ADP + Orthophosphate + Magnesium protoporphyrin + 2 H+ (R03877, EC 6.6.1.1). Catalysed by magnesium chelatase subunit D: BN42_40837; magnesium chelatase subunit I: BN42_20773.
* Fe2+ => Fe3+. Oxygen + 4 Fe2+ + 4 H+ <=> 4 Fe3+ + 2 H2O (R00078, EC 1.16.3.1). Catalysed by bacterioferritin: bfrA (BN42_30143); bacterioferritin B: bfrB (BN42_90372); multicopper oxidase: BN42_20622.
* Biliverdin => Bilirubin. Bilirubin + Oxidised coenzyme F420-(gamma-Glu)n <=> Biliverdin + Reduced coenzyme F420-(gamma-Glu)n (R12481, EC 1.3.98.-). Catalysed by F420H(2)-dependent biliverdin reductase: BN42_30385.
* Heme => Heme O. Heme + H2O + trans,trans-Farnesyl diphosphate <=> Heme O + Diphosphate (R07411, EC 2.5.1.141). Catalysed by heme o synthase: ctaB (BN42_21369).
* Heme O => Heme A. Heme O + H2O + 2 Acceptor <=> Heme A + 2 Reduced acceptor (R07412, EC 1.17.99.9). Catalysed by heme a synthase: BN42_21378.
* Cob(I)alamin => Cobamide coenzyme. ATP + Cob(I)alamin <=> Triphosphate + Cobamide coenzyme (R01492, EC 2.5.1.17). Catalysed by cob(I)alamin adenosyltransferase: BN42_21210; cob(I)alamin adenosyltransferase: cobO.
* Cobinamide => Adenosyl cobinamide. ATP + Cobinamide <=> Triphosphate + Adenosyl cobinamide (R07268, EC 2.5.1.17). Catalysed by cob(I)alamin adenosyltransferase: BN42_21210; cob(I)alamin adenosyltransferase: cobO.

## Modules complete in this genome
* Cobalamin biosynthesis, cobyrinate a,c-diamide => cobalamin (M00122)
* Siroheme biosynthesis, glutamyl-tRNA => siroheme (M00846)
* Heme biosynthesis, bacteria, glutamyl-tRNA => coproporphyrin III => heme (M00926)
